A KEGG organism pathway
Organism: Buchnera aphidicola Bp (Baizongia pistaciae) (Prokaryotes > Bacteria > Enterobacteria > Buchnera)
The steps and any description are KEGG's general ones. This genome's genes are matched to them by orthology.

[Reaction sequence 1]
1) beta-D-Glucose 6-phosphate => D-Glucono-1,5-lactone 6-phosphate. beta-D-Glucose 6-phosphate + NADP+ <=> D-Glucono-1,5-lactone 6-phosphate + NADPH + H+ (R02736, EC 1.1.1.363, 1.1.1.49). Catalysed by glucose-6-phosphate 1-dehydrogenase: zwf (bbp_298). Alternatively: beta-D-Glucose 6-phosphate + NAD+ <=> D-Glucono-1,5-lactone 6-phosphate + NADH + H+ (R10907, EC 1.1.1.363). Catalysed by glucose-6-phosphate 1-dehydrogenase: zwf.
2) D-Glucono-1,5-lactone 6-phosphate => 6-Phospho-D-gluconate. D-Glucono-1,5-lactone 6-phosphate + H2O <=> 6-Phospho-D-gluconate (R02035, EC 3.1.1.31). Catalysed by 6-phosphogluconolactonase: ybhE (bbp_274).
3) 6-Phospho-D-gluconate => D-Ribulose 5-phosphate. 6-Phospho-D-gluconate + NADP+ <=> D-Ribulose 5-phosphate + CO2 + NADPH + H+ (R01528, EC 1.1.1.44). Catalysed by 6-phosphogluconate dehydrogenase: gnd (bbp_101). Alternatively: 6-Phospho-D-gluconate + NAD+ <=> D-Ribulose 5-phosphate + CO2 + NADH + H+ (R10221, EC 1.1.1.343). Catalysed by 6-phosphogluconate dehydrogenase: gnd.
4) D-Ribulose 5-phosphate <=> D-Xylulose 5-phosphate (R01529, EC 5.1.3.1). Catalysed by ribulose-phosphate 3-epimerase: rpe (bbp_479).
5) From the product of step 3: D-Ribulose 5-phosphate <=> D-Ribose 5-phosphate. D-Ribose 5-phosphate <=> D-Ribulose 5-phosphate (R01056, EC 5.3.1.6). Catalysed by ribose 5-phosphate isomerase A: rpiA (bbp_371).
6) D-Ribose 5-phosphate + D-Xylulose 5-phosphate <=> Sedoheptulose 7-phosphate + D-Glyceraldehyde 3-phosphate. Sedoheptulose 7-phosphate + D-Glyceraldehyde 3-phosphate <=> D-Ribose 5-phosphate + D-Xylulose 5-phosphate (R01641, EC 2.2.1.1). Catalysed by transketolase: tktB (bbp_088).
7) Sedoheptulose 7-phosphate + D-Glyceraldehyde 3-phosphate <=> D-Erythrose 4-phosphate + D-Fructose 6-phosphate (R08575, EC 2.2.1.2). Catalysed by transaldolase: talA (bbp_087).
8) D-Erythrose 4-phosphate + D-Xylulose 5-phosphate <=> D-Fructose 6-phosphate + D-Glyceraldehyde 3-phosphate. D-Fructose 6-phosphate + D-Glyceraldehyde 3-phosphate <=> D-Erythrose 4-phosphate + D-Xylulose 5-phosphate (R01067, EC 2.2.1.1). Catalysed by transketolase: tktB.
9) D-Fructose 6-phosphate <=> alpha-D-Glucose 6-phosphate. alpha-D-Glucose 6-phosphate <=> D-Fructose 6-phosphate (R13199, EC 5.3.1.9). Catalysed by glucose-6-phosphate isomerase: pgi (bbp_518).
10) alpha-D-Glucose 6-phosphate <=> beta-D-Glucose 6-phosphate (R02739, EC 5.3.1.9). Catalysed by glucose-6-phosphate isomerase: pgi.

[Reaction sequence 2]
1) Glycerone phosphate <=> D-Glyceraldehyde 3-phosphate. D-Glyceraldehyde 3-phosphate <=> Glycerone phosphate (R01015, EC 5.3.1.1). Catalysed by triosephosphate isomerase (TIM): tpiA (bbp_285).
2) D-Glyceraldehyde 3-phosphate <=> 3-Phospho-D-glyceroyl phosphate. D-Glyceraldehyde 3-phosphate + Orthophosphate + NAD+ <=> 3-Phospho-D-glyceroyl phosphate + NADH + H+ (R01061, EC 1.2.1.12). Catalysed by glyceraldehyde 3-phosphate dehydrogenase (phosphorylating): gapA (bbp_276).
3) 3-Phospho-D-glyceroyl phosphate <=> 3-Phospho-D-glycerate. ATP + 3-Phospho-D-glycerate <=> ADP + 3-Phospho-D-glyceroyl phosphate (R01512, EC 2.7.2.3). Catalysed by phosphoglycerate kinase: pgk (bbp_400).
4) 3-Phospho-D-glycerate <=> 2-Phospho-D-glycerate. 2-Phospho-D-glycerate <=> 3-Phospho-D-glycerate (R01518, EC 5.4.2.11). Catalysed by 2,3-bisphosphoglycerate-dependent phosphoglycerate mutase: gpmA (bbp_283).
5) 2-Phospho-D-glycerate <=> Phosphoenolpyruvate. 2-Phospho-D-glycerate <=> Phosphoenolpyruvate + H2O (R00658, EC 4.2.1.11). Catalysed by enolase 1/2/3: eno (bbp_377).
6) Phosphoenolpyruvate => Pyruvate. ATP + Pyruvate <=> ADP + Phosphoenolpyruvate (R00200, EC 2.7.1.40). Catalysed by pyruvate kinase: pykA (bbp_297).

[Reaction sequence 3]
1) Acetyl-CoA <=> Acetyl phosphate. Acetyl-CoA + Orthophosphate <=> CoA + Acetyl phosphate (R00230, EC 2.3.1.8). Catalysed by phosphate acetyltransferase: pta (bbp_165).
2) Acetyl phosphate <=> Acetate. ATP + Acetate <=> ADP + Acetyl phosphate (R00315, EC 2.7.2.1). Catalysed by acetate kinase: ackA (bbp_164).

[Reaction sequence 4 (genes listed for only part of it)]
1) CO2 + D-Ribulose 1,5-bisphosphate => 3-Phospho-D-glycerate. Reaction R00024. No gene is listed for this step.
2) 3-Phospho-D-glycerate <=> 3-Phospho-D-glyceroyl phosphate. Reaction R01512 (pgk), as in step 3 of reaction sequence 2.
3) 3-Phospho-D-glyceroyl phosphate <=> D-Glyceraldehyde 3-phosphate. Reaction R01061 (gapA), as in step 2 of reaction sequence 2.
4) D-Glyceraldehyde 3-phosphate <=> Glycerone phosphate. Reaction R01015 (tpiA), as in step 1 of reaction sequence 2.
5) D-Glyceraldehyde 3-phosphate + Glycerone phosphate <=> D-Fructose 1,6-bisphosphate. D-Fructose 1,6-bisphosphate <=> Glycerone phosphate + D-Glyceraldehyde 3-phosphate (R01068, EC 4.1.2.13). Catalysed by fructose-bisphosphate aldolase, class II: fba (bbp_401).
6) D-Fructose 1,6-bisphosphate => D-Fructose 6-phosphate. Reaction R00762. No gene is listed for this step.
7) D-Fructose 6-phosphate + D-Glyceraldehyde 3-phosphate <=> D-Erythrose 4-phosphate + D-Xylulose 5-phosphate. Reaction R01067 (tktB), as in step 8 of reaction sequence 1.
8) D-Erythrose 4-phosphate + Glycerone phosphate => Sedoheptulose 1,7-bisphosphate. Sedoheptulose 1,7-bisphosphate <=> Glycerone phosphate + D-Erythrose 4-phosphate (R01829, EC 4.1.2.13). Catalysed by fructose-bisphosphate aldolase, class II: fba.
9) From the product of step 7: D-Erythrose 4-phosphate + D-Fructose 6-phosphate <=> Sedoheptulose 7-phosphate + D-Glyceraldehyde 3-phosphate. Reaction R08575 (talA), as in step 7 of reaction sequence 1.
10) From the product of step 8: Sedoheptulose 1,7-bisphosphate => Sedoheptulose 7-phosphate. Reaction R01845. No gene is listed for this step.
11) Sedoheptulose 7-phosphate + D-Glyceraldehyde 3-phosphate <=> D-Ribose 5-phosphate + D-Xylulose 5-phosphate. Reaction R01641 (tktB), as in step 6 of reaction sequence 1.
12) D-Ribose 5-phosphate <=> D-Ribulose 5-phosphate. Reaction R01056 (rpiA), as in step 5 of reaction sequence 1.
13) From the product of step 11: D-Xylulose 5-phosphate <=> D-Ribulose 5-phosphate. Reaction R01529 (rpe), as in step 4 of reaction sequence 1.
14) D-Ribulose 5-phosphate => D-Ribulose 1,5-bisphosphate. Reaction R01523. No gene is listed for this step.

[Further reactions]
D-Fructose 6-phosphate => D-Fructose 1,6-bisphosphate. ATP + D-Fructose 6-phosphate <=> ADP + D-Fructose 1,6-bisphosphate (R00756, EC 2.7.1.11). Catalysed by 6-phosphofructokinase 1: pfkA (bbp_284).
Glycine => L-Serine. 5,10-Methylenetetrahydrofolate + Glycine + H2O <=> Tetrahydrofolate + L-Serine (R00945, EC 2.1.2.1). Catalysed by glycine hydroxymethyltransferase: glyA (bbp_268).
Glycine => Ammonia. Glycine + Tetrahydrofolate + NAD+ <=> 5,10-Methylenetetrahydrofolate + Ammonia + CO2 + NADH + H+ (R01221, EC 1.4.1.27). Catalysed by dihydrolipoyl dehydrogenase: lpdA (bbp_191).
10-Formyltetrahydrofolate => 5,10-Methenyltetrahydrofolate. 5,10-Methenyltetrahydrofolate + H2O <=> 10-Formyltetrahydrofolate + H+ (R01655, EC 3.5.4.9). Catalysed by methylenetetrahydrofolate dehydrogenase (NADP+) / methenyltetrahydrofolate cyclohydrolase: folD (bbp_430).
5,10-Methenyltetrahydrofolate => 5,10-Methylenetetrahydrofolate. 5,10-Methylenetetrahydrofolate + NADP+ <=> 5,10-Methenyltetrahydrofolate + NADPH (R01220, EC 1.5.1.5). Catalysed by methylenetetrahydrofolate dehydrogenase (NADP+) / methenyltetrahydrofolate cyclohydrolase: folD.
5,10-Methylenetetrahydrofolate => 5-Methyltetrahydrofolate. 5-Methyltetrahydrofolate + NAD+ <=> 5,10-Methylenetetrahydrofolate + NADH + H+ (R07168, EC 1.5.1.54). Catalysed by methylenetetrahydrofolate reductase (NADH): metF (bbp_047).
Dihydrolipoylprotein => Lipoylprotein. Dihydrolipoylprotein + NAD+ <=> Lipoylprotein + NADH + H+ (R03815, EC 1.8.1.4). Catalysed by dihydrolipoyl dehydrogenase: lpdA.
3-Phosphonooxypyruvate => O-Phospho-L-serine. O-Phospho-L-serine + 2-Oxoglutarate <=> 3-Phosphonooxypyruvate + L-Glutamate (R04173, EC 2.6.1.52). Catalysed by phosphoserine aminotransferase: serC (bbp_289).
L-Serine => O-Acetyl-L-serine. L-Serine + Acetyl-CoA <=> O-Acetyl-L-serine + CoA (R00586, EC 2.3.1.30). Catalysed by serine O-acetyltransferase: cysE (bbp_051).
D-Ribose 5-phosphate <=> 5-Phospho-alpha-D-ribose 1-diphosphate. ATP + D-Ribose 5-phosphate <=> AMP + 5-Phospho-alpha-D-ribose 1-diphosphate (R01049, EC 2.7.6.1). Catalysed by ribose-phosphate pyrophosphokinase: prsA (bbp_159).
Pyruvate => Acetyl-CoA. Pyruvate + CoA + NAD+ <=> Acetyl-CoA + CO2 + NADH + H+ (R00209, EC 1.2.1.104). Catalysed by pyruvate dehydrogenase E1 component: aceE (bbp_189); dihydrolipoyl dehydrogenase: lpdA; pyruvate dehydrogenase E2 component (dihydrolipoyllysine-residue acetyltransferase): aceF (bbp_190).
2-Oxoglutarate => Succinyl-CoA. 2-Oxoglutarate + CoA + NAD+ <=> Succinyl-CoA + CO2 + NADH + H+ (R08549, EC 1.2.1.105). Catalysed by 2-oxoglutarate dehydrogenase E1 component: sucA (bbp_280); dihydrolipoyl dehydrogenase: lpdA; 2-oxoglutarate dehydrogenase E2 component (dihydrolipoamide succinyltransferase): sucB (bbp_281).
alpha-D-Glucose 6-phosphate <=> beta-D-Fructose 6-phosphate (R02740, EC 5.3.1.9). Catalysed by glucose-6-phosphate isomerase: pgi.

Name of this pathway: Carbon metabolism - Buchnera aphidicola Bp (Baizongia pistaciae)
KEGG pathway bab01200
Class: Pathway map

[Modules complete in this genome]
Glycolysis, core module involving three-carbon compounds (M00002)
Pentose phosphate pathway (Pentose phosphate cycle) (M00004)
PRPP biosynthesis, ribose-5P => PRPP (M00005)
Pentose phosphate pathway, oxidative phase, glucose-6P => ribulose-5P (M00006)
Pentose phosphate pathway, non-oxidative phase, fructose-6P => ribose-5P (M00007)
Phosphate acetyltransferase-acetate kinase pathway, acetyl-CoA => acetate (M00579)
Pyruvate oxidation, pyruvate => acetyl-CoA (M00307)
